Path2Models BMID000000141796: Biotin metabolism
Organism: Desulfococcus oleovorans (strain DSM 6200 / Hxd3)
12 reactions and 12 genes.
The model assigns no subsystems; reactions are grouped by the KEGG pathway of their KEGG reaction, so a group may be only a fragment of its pathway. Arrows are two-way because the pipeline did not curate directions.

- H(+) + AMP + Holo-[carboxylase] ⇌ biotinyl-5'-AMP + Apo-[carboxylase] in the intracellular. Biotinyl-5'-AMP:apo-[carboxylase] ligase (AMP-forming) (EC 6.3.4.10, 6.3.4.11, 6.3.4.15, 6.3.4.9), encoded by Dole_0391.
- H(+) + ATP + biotin ⇌ diphosphate(3-) + biotinyl-5'-AMP in the intracellular. biotin:CoA ligase (AMP-forming) (EC 6.2.1.11, 6.3.4.10, 6.3.4.11, 6.3.4.15, 6.3.4.9), encoded by Dole_0391.
- diphosphate(3-) + AMP + pimeloyl-CoA(5-) ⇌ CoA + pimelate(2-) + ATP in the intracellular. 6-Carboxyhyxanoate:CoA ligase (AMP-forming) (EC 6.2.1.14), encoded by MetaCyc_GHF3_696_MONOMER.
- 2 H(+) + dethiobiotin(1-) + 2 S-adenosyl-L-methionine + 2 e(-) + a sulfur acceptor ⇌ biotin + 2 5'-deoxyadenosine + 2 L-methionine zwitterion in the intracellular. dethiobiotin:sulfur sulfurtransferase (EC 2.8.1.6), encoded by Dole_0682 or Dole_3188.
- 3 H(+) + dethiobiotin(1-) + ADP + phosphate ⇌ 7,8-diaminononanoate cation + CO(2) + ATP in the intracellular. 7,8-Diaminononanoate:carbon-dioxide cyclo-ligase (EC 6.3.3.3), encoded by Dole_0681 or MetaCyc_GHF3_697_MONOMER.
- H(+) + L-alanine zwitterion + pimeloyl-CoA(5-) ⇌ 8-amino-7-oxononanoic acid zwitterion + CoA + CO(2) in the intracellular. 6-Carboxyhexanoyl-CoA:L-alanine C-carboxyhexanoyltransferase (decarboxylating) (EC 2.3.1.47), encoded by Dole_0680 or MetaCyc_GHF3_696_MONOMER.
- 8-amino-7-oxononanoic acid zwitterion + S-adenosyl-L-methionine ⇌ 7,8-diaminononanoate cation + S-adenosyl-4-methylthio-2-oxobutanoate in the intracellular. S-Adenosyl-L-methionine:8-amino-7-oxononanoate aminotransferase (EC 2.6.1.62), encoded by Dole_0679 or MetaCyc_GHF3_695_MONOMER.
- 8-amino-7-oxononanoic acid zwitterion + CO(2) + holo-[acyl-carrier protein] ⇌ Pimelyl-[acyl-carrier protein] + L-alanine zwitterion in the intracellular. RXN-11484.c (EC 2.3.1.47), encoded by Dole_0680.
- H(+) + NADPH + 3-Ketoglutaryl-[acp] methyl ester ⇌ NADP(+) + 3-Hydroxyglutaryl-[acp] methyl ester in the intracellular. 3-hydroxyglutaryl-[acp]-methyl-ester:NADP+ oxidoreductase (EC 1.1.1.100), encoded by Dole_1608 or Dole_2084.
- H2O + Enoylglutaryl-[acp] methyl ester ⇌ 3-Hydroxyglutaryl-[acp] methyl ester in the intracellular. 3-hydroxyglutaryl-[acp]-methyl-ester hydro-lyase (EC 4.2.1.59), encoded by Dole_2841.
- H(+) + NADPH + 3-Ketopimeloyl-[acp] methyl ester ⇌ NADP(+) + 3-Hydroxypimeloyl-[acp] methyl ester in the intracellular. 3-hydroxypimeloyl-[acp]-methyl-ester:NADP+ oxidoreductase (EC 1.1.1.100), encoded by Dole_1608 or Dole_2084.
- H2O + Enoylpimeloyl-[acp] methyl ester ⇌ 3-Hydroxypimeloyl-[acp] methyl ester in the intracellular. 3-hydroxypimeloyl-[acp]-methyl-ester hydro-lyase (EC 4.2.1.59), encoded by Dole_2841.